# Metabolic pathways - Paraburkholderia terricola (part 5 of 10)
KEGG pathway pts01100
Organism: Paraburkholderia terricola (Prokaryotes > Bacteria > Betaproteobacteria > Paraburkholderia)
Genes are placed on KEGG's reference pathway by orthology. The organism may not use every step.
Only part of this genome's gene assignments is listed here.

[Cobalamin biosynthesis, anaerobic, uroporphyrinogen III => sirohydrochlorin => cobyrinate a,c-diamide (module M00924, partly present)]
Step 10: Cobalt-dihydro-precorrin 6 <=> Cobalt-precorrin 7. Cobalt-dihydro-precorrin 6 + S-Adenosyl-L-methionine <=> Cobalt-precorrin 7 + S-Adenosyl-L-homocysteine + CO2 (R07774, EC 2.1.1.196). Catalysed by precorrin-6B C5,15-methyltransferase / cobalt-precorrin-6B C5,C15-methyltransferase: CUJ90_30155.
Step 11: Cobalt-precorrin 7 <=> Cobalt-precorrin 8. Cobalt-precorrin 7 + S-Adenosyl-L-methionine <=> Cobalt-precorrin 8 + S-Adenosyl-L-homocysteine (R07775, EC 2.1.1.289). Catalysed by precorrin-6B C5,15-methyltransferase / cobalt-precorrin-6B C5,C15-methyltransferase: CUJ90_30155.
Step 12: Cobalt-precorrin 8 <=> Cobyrinate (R05814, EC 5.4.99.60). Catalysed by precorrin-8X/cobalt-precorrin-8 methylmutase: CUJ90_30145.
Step 13: Cobyrinate <=> Cob(II)yrinate a,c diamide. Cobyrinate + 2 L-Glutamine + 2 ATP + 2 H2O <=> Cob(II)yrinate a,c diamide + 2 L-Glutamate + 2 ADP + 2 Orthophosphate (R05815, EC 6.3.5.11). Catalysed by cobyrinic acid a,c-diamide synthase: CUJ90_32080.

[Photorespiration (module M00532, partly present)]
Step 1: D-Ribulose 1,5-bisphosphate <=> 2-Phosphoglycolate + 3-Phospho-D-glycerate. D-Ribulose 1,5-bisphosphate + Oxygen <=> 3-Phospho-D-glycerate + 2-Phosphoglycolate (R03140, EC 4.1.1.39). Catalysed by ribulose-bisphosphate carboxylase large chain: rbcL; ribulose-bisphosphate carboxylase small chain: CUJ90_27995.
Step 2: 2-Phosphoglycolate <=> Glycolate. 2-Phosphoglycolate + H2O <=> Glycolate + Orthophosphate (R01334, EC 3.1.3.18). Catalysed by phosphoglycolate phosphatase: CUJ90_13265, CUJ90_16035, gph (CUJ90_27870).
Step 3: Glycolate + Oxygen <=> Glyoxylate + Hydrogen peroxide (R00475, EC 1.1.3.15). Catalysed by glycolate dehydrogenase FAD-linked subunit: CUJ90_02450, CUJ90_08690; glycolate dehydrogenase FAD-binding subunit: CUJ90_02445, CUJ90_08685; glycolate dehydrogenase iron-sulfur subunit: CUJ90_02440, CUJ90_08680.
Step 4: Hydrogen peroxide => Oxygen. 2 Hydrogen peroxide <=> Oxygen + 2 H2O (R00009, EC 1.11.1.6). Catalysed by catalase: CUJ90_02415, CUJ90_26925.
Step 5: From the product of step 3: Glyoxylate + L-Glutamate <=> 2-Oxoglutarate + Glycine. Glycine + 2-Oxoglutarate <=> Glyoxylate + L-Glutamate (R00372, EC 2.6.1.44). Catalysed by alanine-glyoxylate transaminase / serine-glyoxylate transaminase / serine-pyruvate transaminase: CUJ90_02800, CUJ90_23860.
- Alternative to step 5: Glyoxylate <=> Glycine. L-Alanine + Glyoxylate <=> Pyruvate + Glycine (R00369, EC 2.6.1.44). Catalysed by alanine-glyoxylate transaminase / serine-glyoxylate transaminase / serine-pyruvate transaminase: CUJ90_02800, CUJ90_23860.
Step 6: Glycine <=> L-Serine. Reaction R00945 (glyA), as in step 4 of module M00975.
Step 7: L-Serine + Glyoxylate <=> Hydroxypyruvate + Glycine (R00588, EC 2.6.1.45). Catalysed by alanine-glyoxylate transaminase / serine-glyoxylate transaminase / serine-pyruvate transaminase: CUJ90_02800, CUJ90_23860.
Step 8: Hydroxypyruvate <=> D-Glycerate. D-Glycerate + NAD+ <=> Hydroxypyruvate + NADH + H+ (R01388, EC 1.1.1.81). Catalysed by glyoxylate/hydroxypyruvate/2-ketogluconate reductase: CUJ90_09625, CUJ90_13310, CUJ90_31370; glyoxylate/hydroxypyruvate reductase: CUJ90_01105, CUJ90_26590. Alternatively: D-Glycerate + NADP+ <=> Hydroxypyruvate + NADPH + H+ (R01392, EC 1.1.1.79, 1.1.1.81). Catalysed by glyoxylate/hydroxypyruvate/2-ketogluconate reductase: CUJ90_09625, CUJ90_13310, CUJ90_31370; glyoxylate/hydroxypyruvate reductase: CUJ90_01105, CUJ90_26590.
Step 9: D-Glycerate <=> 3-Phospho-D-glycerate. Reaction R01514.
Step 10: From the product of step 7: Glycine <=> Ammonia. Reaction R01221 (gcvP, lpdA, gcvT, gcvH), as in step 4 of module M00621.

[Cobalamin biosynthesis, aerobic, uroporphyrinogen III => precorrin 2 => cobyrinate a,c-diamide (module M00925, partly present)]
Step 1: Uroporphyrinogen III <=> Precorrin 2. Reaction R03194 (cobA, CUJ90_04015), as in step 1 of module M00924.
Step 2: Precorrin 2 <=> Precorrin 3A. S-Adenosyl-L-methionine + Precorrin 2 <=> S-Adenosyl-L-homocysteine + Precorrin 3A + H+ (R03948, EC 2.1.1.130). Catalysed by precorrin-2/cobalt-factor-2 C20-methyltransferase: CUJ90_30140.
Step 3: Precorrin 3A <=> Precorrin 3B. Precorrin 3A + Oxygen + NADH + H+ <=> Precorrin 3B + NAD+ + H2O (R05217, EC 1.14.13.83). Catalysed by precorrin-3B synthase: cobG (CUJ90_30150).
Step 4: Precorrin 3B <=> Precorrin 4. S-Adenosyl-L-methionine + Precorrin 3B <=> S-Adenosyl-L-homocysteine + Precorrin 4 (R05180, EC 2.1.1.131). Catalysed by cobalt-precorrin 5A hydrolase / cobalt-factor III methyltransferase / precorrin-3B C17-methyltransferase: cobJ.
Step 5: Precorrin 4 <=> Precorrin 5. S-Adenosyl-L-methionine + Precorrin 4 <=> S-Adenosyl-L-homocysteine + Precorrin 5 (R05181, EC 2.1.1.133). Catalysed by precorrin-4/cobalt-precorrin-4 C11-methyltransferase: cobM.
Step 6: Precorrin 5 <=> Precorrin 6X. Reaction R05219.
Step 7: Precorrin 6X <=> Precorrin 6Y. Precorrin 6Y + NADP+ <=> Precorrin 6X + NADPH + H+ (R05150, EC 1.3.1.54). Catalysed by precorrin-6A/cobalt-precorrin-6A reductase: CUJ90_30165.
Step 8: Precorrin 6Y <=> Precorrin 8X. 2 S-Adenosyl-L-methionine + Precorrin 6Y <=> 2 S-Adenosyl-L-homocysteine + Precorrin 8X + CO2 (R05149, EC 2.1.1.132). Catalysed by precorrin-6B C5,15-methyltransferase / cobalt-precorrin-6B C5,C15-methyltransferase: CUJ90_30155.
Step 9: Precorrin 8X <=> Hydrogenobyrinate (R05177, EC 5.4.99.61). Catalysed by precorrin-8X/cobalt-precorrin-8 methylmutase: CUJ90_30145.
Step 10: Hydrogenobyrinate <=> Hydrogenobyrinate a,c diamide. Hydrogenobyrinate + 2 L-Glutamine + 2 ATP + 2 H2O <=> Hydrogenobyrinate a,c diamide + 2 Orthophosphate + 2 L-Glutamate + 2 ADP (R05224, EC 6.3.5.9). Catalysed by cobyrinic acid a,c-diamide synthase: CUJ90_32080.
Step 11: Hydrogenobyrinate a,c diamide <=> Cob(II)yrinate a,c diamide. Hydrogenobyrinate a,c diamide + Cobalt ion + ATP + H2O <=> Cob(II)yrinate a,c diamide + Orthophosphate + ADP + H+ (R05227, EC 6.6.1.2). Catalysed by cobaltochelatase CobN: CUJ90_32060; cobaltochelatase CobS: CUJ90_30350.

[KDO2-lipid A biosynthesis, Raetz pathway, LpxL-LpxM type (module M00060, partly present)]
Step 1: UDP-N-acetyl-alpha-D-glucosamine <=> UDP-3-O-(3-hydroxytetradecanoyl)-N-acetylglucosamine. (3R)-3-Hydroxytetradecanoyl-[acyl-carrier protein] + UDP-N-acetyl-alpha-D-glucosamine <=> Acyl-carrier protein + UDP-3-O-(3-hydroxytetradecanoyl)-N-acetylglucosamine (R04567, EC 2.3.1.129). Catalysed by UDP-N-acetylglucosamine acyltransferase: CUJ90_10455.
Step 2: UDP-3-O-(3-hydroxytetradecanoyl)-N-acetylglucosamine <=> UDP-3-O-(3-hydroxytetradecanoyl)-D-glucosamine. UDP-3-O-(3-hydroxytetradecanoyl)-N-acetylglucosamine + H2O <=> UDP-3-O-(3-hydroxytetradecanoyl)-D-glucosamine + Acetate (R04587, EC 3.5.1.108). Catalysed by UDP-3-O-[3-hydroxymyristoyl] N-acetylglucosamine deacetylase: CUJ90_15855.
Step 3: UDP-3-O-(3-hydroxytetradecanoyl)-D-glucosamine <=> UDP-2,3-bis(3-hydroxytetradecanoyl)glucosamine. UDP-3-O-(3-hydroxytetradecanoyl)-D-glucosamine + (3R)-3-Hydroxytetradecanoyl-[acyl-carrier protein] <=> UDP-2,3-bis(3-hydroxytetradecanoyl)glucosamine + Acyl-carrier protein (R04550, EC 2.3.1.191). Catalysed by UDP-3-O-[3-hydroxymyristoyl] glucosamine N-acyltransferase: lpxD (CUJ90_10465).
Step 4: UDP-2,3-bis(3-hydroxytetradecanoyl)glucosamine <=> Lipid X. UDP-2,3-bis(3-hydroxytetradecanoyl)glucosamine + H2O <=> UMP + Lipid X (R04549, EC 3.6.1.54). Catalysed by UDP-2,3-diacylglucosamine hydrolase: CUJ90_06550.
Step 5: UDP-2,3-bis(3-hydroxytetradecanoyl)glucosamine + Lipid X <=> Lipid A disaccharide. UDP-2,3-bis(3-hydroxytetradecanoyl)glucosamine + Lipid X <=> UDP + Lipid A disaccharide (R04606, EC 2.4.1.182). Catalysed by lipid-A-disaccharide synthase: CUJ90_10450.
Step 6: Lipid A disaccharide <=> 2,3,2'3'-Tetrakis(3-hydroxytetradecanoyl)-D-glucosaminyl-1,6-beta-D-glucosamine 1,4'-bisphosphate. ATP + Lipid A disaccharide <=> ADP + 2,3,2'3'-Tetrakis(3-hydroxytetradecanoyl)-D-glucosaminyl-1,6-beta-D-glucosamine 1,4'-bisphosphate (R04657, EC 2.7.1.130). Catalysed by tetraacyldisaccharide 4'-kinase: CUJ90_14560.
Step 7: 2,3,2'3'-Tetrakis(3-hydroxytetradecanoyl)-D-glucosaminyl-1,6-beta-D-glucosamine 1,4'-bisphosphate <=> 3-Deoxy-D-manno-octulosonyl-lipid IV(A). 2,3,2'3'-Tetrakis(3-hydroxytetradecanoyl)-D-glucosaminyl-1,6-beta-D-glucosamine 1,4'-bisphosphate + CMP-3-deoxy-D-manno-octulosonate <=> 3-Deoxy-D-manno-octulosonyl-lipid IV(A) + CMP (R04658, EC 2.4.99.12). Catalysed by 3-deoxy-D-manno-octulosonic-acid transferase: CUJ90_03390.
Step 8: 3-Deoxy-D-manno-octulosonyl-lipid IV(A) <=> KDO2-lipid IVA. 3-Deoxy-D-manno-octulosonyl-lipid IV(A) + CMP-3-deoxy-D-manno-octulosonate <=> KDO2-lipid IVA + CMP (R05074, EC 2.4.99.13). Catalysed by 3-deoxy-D-manno-octulosonic-acid transferase: CUJ90_03390.
Step 9: KDO2-lipid IVA <=> Lauroyl-KDO2-lipid IV(A). Dodecanoyl-[acyl-carrier protein] + KDO2-lipid IVA <=> Lauroyl-KDO2-lipid IV(A) + Acyl-carrier protein (R05146, EC 2.3.1.241). Catalysed by Kdo2-lipid IVA lauroyltransferase/acyltransferase: CUJ90_00495, CUJ90_09710.
Step 10: Lauroyl-KDO2-lipid IV(A) <=> KDO2-lipid A. Reaction R05075.

[Reductive citrate cycle (Arnon-Buchanan cycle) (module M00173, partly present)]
Step 1: Acetyl-CoA <=> Pyruvate. Reaction R01196 or R10866.
Step 2: Pyruvate <=> Phosphoenolpyruvate. ATP + Pyruvate + H2O <=> AMP + Phosphoenolpyruvate + Orthophosphate (R00199, EC 2.7.9.2). Catalysed by pyruvate, water dikinase: CUJ90_10430.
Step 3: Phosphoenolpyruvate <=> Oxaloacetate. Orthophosphate + Oxaloacetate <=> H2O + Phosphoenolpyruvate + CO2 (R00345, EC 4.1.1.31). Catalysed by phosphoenolpyruvate carboxylase: CUJ90_04005.
Step 4: Oxaloacetate <=> (S)-Malate. Reaction R00342 (CUJ90_24285), as in step 10 of module M00009.
Step 5: (S)-Malate <=> Fumarate. Reaction R01082 (CUJ90_05620, fumC), as in step 9 of module M00009.
Step 6: Fumarate <=> Succinate. Reaction R02164 (CUJ90_24305, sdhB, sdhC, sdhD), as in step 8 of module M00009.
Step 7: Succinate <=> Succinyl-CoA. Reaction R00405 (CUJ90_15030, CUJ90_15035), as in step 7 of module M00009.
Step 8: Succinyl-CoA <=> 2-Oxoglutarate. Reaction R01197.
Step 9: 2-Oxoglutarate <=> Isocitrate. Reaction R00267 (CUJ90_14430, CUJ90_22545), as in step 3 of module M00009.
Step 10: Isocitrate <=> cis-Aconitate. Reaction R01900 (acnA), as in step 2 of module M00009.
Step 11: cis-Aconitate <=> Citrate. Reaction R01325 (acnA), as in step 2 of module M00009.
Step 12: Citrate <=> (3S)-Citryl-CoA. Reaction R01322.
Step 13: (3S)-Citryl-CoA <=> Oxaloacetate + Acetyl-CoA. Reaction R00354.

[Pimeloyl-ACP biosynthesis, BioC-BioH pathway, malonyl-ACP => pimeloyl-ACP (module M00572, partly present)]
Step 1: Malonyl-[acyl-carrier protein] <=> Malonyl-[acp] methyl ester. S-Adenosyl-L-methionine + Malonyl-[acyl-carrier protein] <=> S-Adenosyl-L-homocysteine + Malonyl-[acp] methyl ester (R09543, EC 2.1.1.197). Catalysed by malonyl-CoA O-methyltransferase: CUJ90_01550.
Step 2: Malonyl-[acp] methyl ester <=> 3-Ketoglutaryl-[acp] methyl ester. Malonyl-[acp] methyl ester + Malonyl-[acyl-carrier protein] <=> 3-Ketoglutaryl-[acp] methyl ester + CO2 + Acyl-carrier protein (R10115, EC 2.3.1.179, 2.3.1.41). Catalysed by 3-oxoacyl-[acyl-carrier-protein] synthase I: CUJ90_13840, CUJ90_13860; 3-oxoacyl-[acyl-carrier-protein] synthase II: fabF, CUJ90_13845.
Step 3: 3-Ketoglutaryl-[acp] methyl ester <=> 3-Hydroxyglutaryl-[acp] methyl ester. 3-Ketoglutaryl-[acp] methyl ester + NADPH + H+ <=> 3-Hydroxyglutaryl-[acp] methyl ester + NADP+ (R10116, EC 1.1.1.100). Catalysed by 3-oxoacyl-[acyl-carrier protein] reductase: fabG, CUJ90_05010, CUJ90_09300, CUJ90_10940, CUJ90_12010, CUJ90_13850.
Step 4: 3-Hydroxyglutaryl-[acp] methyl ester <=> Enoylglutaryl-[acp] methyl ester. 3-Hydroxyglutaryl-[acp] methyl ester <=> Enoylglutaryl-[acp] methyl ester + H2O (R10117, EC 4.2.1.59). Catalysed by 3-hydroxyacyl-[acyl-carrier-protein] dehydratase: fabZ.
Step 5: Enoylglutaryl-[acp] methyl ester <=> Glutaryl-[acp] methyl ester. Enoylglutaryl-[acp] methyl ester + NADPH + H+ <=> Glutaryl-[acp] methyl ester + NADP+ (R10118, EC 1.3.1.10). Catalysed by enoyl-[acyl-carrier protein] reductase I: CUJ90_06745, CUJ90_22060.
Step 6: Glutaryl-[acp] methyl ester <=> 3-Ketopimeloyl-[acp] methyl ester. Glutaryl-[acp] methyl ester + Malonyl-[acyl-carrier protein] <=> 3-Ketopimeloyl-[acp] methyl ester + CO2 + Acyl-carrier protein (R10119, EC 2.3.1.179, 2.3.1.41). Catalysed by 3-oxoacyl-[acyl-carrier-protein] synthase I: CUJ90_13840, CUJ90_13860; 3-oxoacyl-[acyl-carrier-protein] synthase II: fabF, CUJ90_13845.
Step 7: 3-Ketopimeloyl-[acp] methyl ester <=> 3-Hydroxypimeloyl-[acp] methyl ester. 3-Ketopimeloyl-[acp] methyl ester + NADPH + H+ <=> 3-Hydroxypimeloyl-[acp] methyl ester + NADP+ (R10120, EC 1.1.1.100). Catalysed by 3-oxoacyl-[acyl-carrier protein] reductase: fabG, CUJ90_05010, CUJ90_09300, CUJ90_10940, CUJ90_12010, CUJ90_13850.
Step 8: 3-Hydroxypimeloyl-[acp] methyl ester <=> Enoylpimeloyl-[acp] methyl ester. 3-Hydroxypimeloyl-[acp] methyl ester <=> Enoylpimeloyl-[acp] methyl ester + H2O (R10121, EC 4.2.1.59). Catalysed by 3-hydroxyacyl-[acyl-carrier-protein] dehydratase: fabZ.
Step 9: Enoylpimeloyl-[acp] methyl ester <=> Pimeloyl-[acyl-carrier protein] methyl ester. Enoylpimeloyl-[acp] methyl ester + NADPH + H+ <=> Pimeloyl-[acyl-carrier protein] methyl ester + NADP+ (R10122, EC 1.3.1.10). Catalysed by enoyl-[acyl-carrier protein] reductase I: CUJ90_06745, CUJ90_22060.
Step 10: Pimeloyl-[acyl-carrier protein] methyl ester <=> Pimeloyl-[acyl-carrier protein]. Reaction R09725.

[Riboflavin biosynthesis, plants and bacteria, GTP => riboflavin/FMN/FAD (module M00125, partly present)]
Step 1: GTP <=> 2,5-Diamino-6-(5-phospho-D-ribosylamino)pyrimidin-4(3H)-one. GTP + 4 H2O <=> Formate + 2,5-Diamino-6-(5-phospho-D-ribosylamino)pyrimidin-4(3H)-one + 2 Orthophosphate (R00425, EC 3.5.4.25). Catalysed by GTP cyclohydrolase II: ribA (CUJ90_32170); 3,4-dihydroxy 2-butanone 4-phosphate synthase / GTP cyclohydrolase II: ribB (CUJ90_14110).
Step 2: 2,5-Diamino-6-(5-phospho-D-ribosylamino)pyrimidin-4(3H)-one <=> 5-Amino-6-(5'-phosphoribosylamino)uracil. 2,5-Diamino-6-(5-phospho-D-ribosylamino)pyrimidin-4(3H)-one + H2O <=> 5-Amino-6-(5'-phosphoribosylamino)uracil + Ammonia (R03459, EC 3.5.4.26). Catalysed by diaminohydroxyphosphoribosylaminopyrimidine deaminase / 5-amino-6-(5-phosphoribosylamino)uracil reductase: ribD (CUJ90_14090).
Step 3: 5-Amino-6-(5'-phosphoribosylamino)uracil <=> 5-Amino-6-(5'-phospho-D-ribitylamino)uracil. 5-Amino-6-(5'-phospho-D-ribitylamino)uracil + NADP+ <=> 5-Amino-6-(5'-phosphoribosylamino)uracil + NADPH + H+ (R03458, EC 1.1.1.193). Catalysed by diaminohydroxyphosphoribosylaminopyrimidine deaminase / 5-amino-6-(5-phosphoribosylamino)uracil reductase: ribD.
Step 4: 5-Amino-6-(5'-phospho-D-ribitylamino)uracil <=> 5-Amino-6-(1-D-ribitylamino)uracil. Reaction R07280.
Step 5: New starting compound: D-Ribulose 5-phosphate <=> L-3,4-Dihydroxybutan-2-one 4-phosphate. D-Ribulose 5-phosphate <=> L-3,4-Dihydroxybutan-2-one 4-phosphate + Formate (R07281, EC 4.1.99.12). Catalysed by 3,4-dihydroxy 2-butanone 4-phosphate synthase: ribB (CUJ90_15205); 3,4-dihydroxy 2-butanone 4-phosphate synthase / GTP cyclohydrolase II: ribB.
Step 6: 5-Amino-6-(1-D-ribitylamino)uracil + L-3,4-Dihydroxybutan-2-one 4-phosphate <=> 6,7-Dimethyl-8-(D-ribityl)lumazine. 5-Amino-6-(1-D-ribitylamino)uracil + L-3,4-Dihydroxybutan-2-one 4-phosphate <=> 6,7-Dimethyl-8-(D-ribityl)lumazine + 2 H2O + Orthophosphate (R04457, EC 2.5.1.78). Catalysed by 6,7-dimethyl-8-ribityllumazine synthase: CUJ90_14115.
Step 7: 6,7-Dimethyl-8-(D-ribityl)lumazine <=> Riboflavin. 2 6,7-Dimethyl-8-(D-ribityl)lumazine <=> Riboflavin + 5-Amino-6-(1-D-ribitylamino)uracil (R00066, EC 2.5.1.9). Catalysed by riboflavin synthase: CUJ90_14095.
Step 8: Riboflavin <=> FMN. ATP + Riboflavin <=> ADP + FMN (R00549, EC 2.7.1.26). Catalysed by riboflavin kinase / FMN adenylyltransferase: CUJ90_14385.
Step 9: FMN <=> FAD. ATP + FMN <=> Diphosphate + FAD (R00161, EC 2.7.7.2). Catalysed by riboflavin kinase / FMN adenylyltransferase: CUJ90_14385.

[Methionine biosynthesis, aspartate => homoserine => methionine (module M00017, partly present)]
Step 1: L-Aspartate <=> 4-Phospho-L-aspartate. Reaction R00480 (CUJ90_06590), as in step 1 of module M00016.
Step 2: 4-Phospho-L-aspartate <=> L-Aspartate 4-semialdehyde. Reaction R02291 (asd), as in step 2 of module M00016.
Step 3: L-Aspartate 4-semialdehyde <=> L-Homoserine. Reaction R01773 (CUJ90_07640), as in step 3 of module M00018. Alternatively: Reaction R01775 (CUJ90_07640), as in step 3 of module M00018.
Step 4: L-Homoserine <=> O-Succinyl-L-homoserine. Succinyl-CoA + L-Homoserine <=> CoA + O-Succinyl-L-homoserine (R01777, EC 2.3.1.46). Catalysed by homoserine O-acetyltransferase/O-succinyltransferase: CUJ90_00410.
Step 5: O-Succinyl-L-homoserine <=> L-Cystathionine. Reaction R03260.
Step 6: From the product of step 3: L-Homoserine <=> O-Phospho-L-homoserine. Reaction R01771 (CUJ90_24580), as in step 4 of module M00018.
Step 7: O-Phospho-L-homoserine <=> L-Cystathionine. Reaction R13363.
Step 8: L-Cystathionine <=> L-Homocysteine. L-Cystathionine + H2O <=> L-Homocysteine + Ammonia + Pyruvate (R01286, EC 4.4.1.13). Catalysed by cysteine-S-conjugate beta-lyase: CUJ90_07870.
Step 9: L-Homocysteine <=> L-Methionine. 5-Methyltetrahydrofolate + L-Homocysteine <=> Tetrahydrofolate + L-Methionine (R00946, EC 2.1.1.13). Catalysed by 5-methyltetrahydrofolate--homocysteine methyltransferase: CUJ90_01230, CUJ90_01235.

[C5 isoprenoid biosynthesis, non-mevalonate pathway (module M00096, partly present)]
Step 1: D-Glyceraldehyde 3-phosphate + Pyruvate <=> 1-Deoxy-D-xylulose 5-phosphate. Pyruvate + D-Glyceraldehyde 3-phosphate <=> 1-Deoxy-D-xylulose 5-phosphate + CO2 (R05636, EC 2.2.1.7). Catalysed by 1-deoxy-D-xylulose-5-phosphate synthase: CUJ90_24650.
Step 2: 1-Deoxy-D-xylulose 5-phosphate <=> 2-C-Methyl-D-erythritol 4-phosphate. 2-C-Methyl-D-erythritol 4-phosphate + NADP+ <=> 1-Deoxy-D-xylulose 5-phosphate + NADPH + H+ (R05688, EC 1.1.1.267). Catalysed by 1-deoxy-D-xylulose-5-phosphate reductoisomerase: CUJ90_10485.
Step 3: 2-C-Methyl-D-erythritol 4-phosphate <=> 4-(Cytidine 5'-diphospho)-2-C-methyl-D-erythritol. 2-C-Methyl-D-erythritol 4-phosphate + CTP <=> 4-(Cytidine 5'-diphospho)-2-C-methyl-D-erythritol + Diphosphate (R05633, EC 2.7.7.60). Catalysed by 2-C-methyl-D-erythritol 4-phosphate cytidylyltransferase: CUJ90_07975.
Step 4: 4-(Cytidine 5'-diphospho)-2-C-methyl-D-erythritol <=> 2-Phospho-4-(cytidine 5'-diphospho)-2-C-methyl-D-erythritol. 4-(Cytidine 5'-diphospho)-2-C-methyl-D-erythritol + ATP <=> 2-Phospho-4-(cytidine 5'-diphospho)-2-C-methyl-D-erythritol + ADP (R05634, EC 2.7.1.148). Catalysed by 4-diphosphocytidyl-2-C-methyl-D-erythritol kinase: CUJ90_01760.
Step 5: 2-Phospho-4-(cytidine 5'-diphospho)-2-C-methyl-D-erythritol <=> 2-C-Methyl-D-erythritol 2,4-cyclodiphosphate. 2-Phospho-4-(cytidine 5'-diphospho)-2-C-methyl-D-erythritol <=> 2-C-Methyl-D-erythritol 2,4-cyclodiphosphate + CMP (R05637, EC 4.6.1.12). Catalysed by 2-C-methyl-D-erythritol 2,4-cyclodiphosphate synthase: CUJ90_07980.
Step 6: 2-C-Methyl-D-erythritol 2,4-cyclodiphosphate <=> 1-Hydroxy-2-methyl-2-butenyl 4-diphosphate. 2-C-Methyl-D-erythritol 2,4-cyclodiphosphate + 2 Reduced ferredoxin <=> 1-Hydroxy-2-methyl-2-butenyl 4-diphosphate + H2O + 2 Oxidized ferredoxin (R08689, EC 1.17.7.1). Catalysed by (E)-4-hydroxy-3-methylbut-2-enyl-diphosphate synthase: ispG (CUJ90_06405). Alternatively: 1-Hydroxy-2-methyl-2-butenyl 4-diphosphate + H2O + Oxidized flavodoxin <=> 2-C-Methyl-D-erythritol 2,4-cyclodiphosphate + Reduced flavodoxin (R10859, EC 1.17.7.3). Catalysed by (E)-4-hydroxy-3-methylbut-2-enyl-diphosphate synthase: ispG.
Step 7: 1-Hydroxy-2-methyl-2-butenyl 4-diphosphate <=> Isopentenyl diphosphate. 1-Hydroxy-2-methyl-2-butenyl 4-diphosphate + 2 Reduced ferredoxin + 2 H+ <=> Isopentenyl diphosphate + 2 Oxidized ferredoxin + H2O (R05884, EC 1.17.7.4). Catalysed by 4-hydroxy-3-methylbut-2-en-1-yl diphosphate reductase: CUJ90_14325, CUJ90_23615.
Step 8: Isopentenyl diphosphate <=> Dimethylallyl diphosphate. Reaction R01123.

[Phenylacetate degradation, phenylaxetate => acetyl-CoA/succinyl-CoA (module M00878, partly present)]
Step 1: Phenylacetic acid <=> Phenylacetyl-CoA. ATP + Phenylacetic acid + CoA <=> AMP + Diphosphate + Phenylacetyl-CoA (R02539, EC 6.2.1.30). Catalysed by phenylacetate-CoA ligase: paaF (CUJ90_16015).
Step 2: Phenylacetyl-CoA <=> 2-(1,2-Epoxy-1,2-dihydrophenyl)acetyl-CoA. Phenylacetyl-CoA + Oxygen + NADPH + H+ <=> 2-(1,2-Epoxy-1,2-dihydrophenyl)acetyl-CoA + H2O + NADP+ (R09838, EC 1.14.13.149). Catalysed by ring-1,2-phenylacetyl-CoA epoxidase subunit PaaA: CUJ90_16885; ring-1,2-phenylacetyl-CoA epoxidase subunit PaaB: CUJ90_16890; ring-1,2-phenylacetyl-CoA epoxidase subunit PaaC: paaI (CUJ90_16895); ring-1,2-phenylacetyl-CoA epoxidase subunit PaaD: paaJ (CUJ90_16900); ring-1,2-phenylacetyl-CoA epoxidase subunit PaaE: paaK (CUJ90_16905).
Step 3: 2-(1,2-Epoxy-1,2-dihydrophenyl)acetyl-CoA <=> 2-Oxepin-2(3H)-ylideneacetyl-CoA (R09837, EC 5.3.3.18). Catalysed by 2-(1,2-epoxy-1,2-dihydrophenyl)acetyl-CoA isomerase: CUJ90_16005.
Step 4: 2-Oxepin-2(3H)-ylideneacetyl-CoA <=> 3-Oxo-5,6-dehydrosuberyl-CoA semialdehyde. Reaction R09836.
Step 5: 3-Oxo-5,6-dehydrosuberyl-CoA semialdehyde <=> 3-Oxo-5,6-dehydrosuberyl-CoA. Reaction R09820.
Step 6: 3-Oxo-5,6-dehydrosuberyl-CoA <=> 5-Carboxy-2-pentenoyl-CoA. 3-Oxo-5,6-dehydrosuberyl-CoA + CoA <=> 5-Carboxy-2-pentenoyl-CoA + Acetyl-CoA (R09839, EC 2.3.1.223). Catalysed by 2-(1,2-epoxy-1,2-dihydrophenyl)acetyl-CoA isomerase: CUJ90_16005.
Step 7: 5-Carboxy-2-pentenoyl-CoA <=> (3S)-3-Hydroxyadipyl-CoA. 5-Carboxy-2-pentenoyl-CoA + H2O <=> (3S)-3-Hydroxyadipyl-CoA (R06942, EC 4.2.1.17). Catalysed by enoyl-CoA hydratase: CUJ90_15990.
Step 8: (3S)-3-Hydroxyadipyl-CoA <=> 3-Oxoadipyl-CoA. (3S)-3-Hydroxyadipyl-CoA + NAD+ <=> 3-Oxoadipyl-CoA + NADH + H+ (R06941, EC 1.1.1.157). Catalysed by 3-hydroxybutyryl-CoA dehydrogenase: CUJ90_05360, CUJ90_05800.
Step 9: 3-Oxoadipyl-CoA <=> Succinyl-CoA. Succinyl-CoA + Acetyl-CoA <=> CoA + 3-Oxoadipyl-CoA (R00829, EC 2.3.1.16). Catalysed by acetyl-CoA acyltransferase: CUJ90_02165.

[Shikimate pathway, phosphoenolpyruvate + erythrose-4P => chorismate (module M00022, partly present)]
Step 1: Phosphoenolpyruvate + D-Erythrose 4-phosphate <=> 2-Dehydro-3-deoxy-D-arabino-heptonate 7-phosphate. Phosphoenolpyruvate + D-Erythrose 4-phosphate + H2O <=> 2-Dehydro-3-deoxy-D-arabino-heptonate 7-phosphate + Orthophosphate (R01826, EC 2.5.1.54). Catalysed by 3-deoxy-7-phosphoheptulonate synthase: CUJ90_02480, CUJ90_28580.
Step 2: 2-Dehydro-3-deoxy-D-arabino-heptonate 7-phosphate <=> 3-Dehydroquinate. 2-Dehydro-3-deoxy-D-arabino-heptonate 7-phosphate <=> 3-Dehydroquinate + Orthophosphate (R03083, EC 4.2.3.4). Catalysed by 3-dehydroquinate synthase: CUJ90_16515.
Step 3: 3-Dehydroquinate <=> 3-Dehydroshikimate. 3-Dehydroquinate <=> 3-Dehydroshikimate + H2O (R03084, EC 4.2.1.10). Catalysed by 3-dehydroquinate dehydratase II: aroQ (CUJ90_15660), aroQ (CUJ90_19425).
Step 4: 3-Dehydroshikimate <=> Shikimate. Shikimate + NADP+ <=> 3-Dehydroshikimate + NADPH + H+ (R02413, EC 1.1.1.25). Catalysed by shikimate dehydrogenase: CUJ90_15630.
Step 5: Shikimate <=> Shikimate 3-phosphate. ATP + Shikimate <=> ADP + Shikimate 3-phosphate (R02412, EC 2.7.1.71). Catalysed by shikimate kinase: CUJ90_16520.
Step 6: Shikimate 3-phosphate <=> 5-O-(1-Carboxyvinyl)-3-phosphoshikimate. Reaction R03460.
Step 7: 5-O-(1-Carboxyvinyl)-3-phosphoshikimate <=> Chorismate. 5-O-(1-Carboxyvinyl)-3-phosphoshikimate <=> Chorismate + Orthophosphate (R01714, EC 4.2.3.5). Catalysed by chorismate synthase: CUJ90_11755.

[De novo pyrimidine biosynthesis, glutamine (+ PRPP) => UMP (module M00051, partly present)]
Step 1: L-Glutamine <=> Carbamoyl phosphate. 2 ATP + L-Glutamine + HCO3- + H2O <=> 2 ADP + Orthophosphate + L-Glutamate + Carbamoyl phosphate (R00575, EC 6.3.5.5). Catalysed by carbamoyl-phosphate synthase large subunit: carB (CUJ90_12970); carbamoyl-phosphate synthase small subunit: CUJ90_12975.
Step 2: Carbamoyl phosphate <=> N-Carbamoyl-L-aspartate. Carbamoyl phosphate + L-Aspartate <=> Orthophosphate + N-Carbamoyl-L-aspartate (R01397, EC 2.1.3.2). Catalysed by aspartate carbamoyltransferase catalytic subunit: pyrB (CUJ90_03195), CUJ90_27375.
Step 3: N-Carbamoyl-L-aspartate <=> (S)-Dihydroorotate. (S)-Dihydroorotate + H2O <=> N-Carbamoyl-L-aspartate (R01993, EC 3.5.2.3). Catalysed by dihydroorotase: CUJ90_03200, CUJ90_15365.
Step 4: (S)-Dihydroorotate <=> Orotate. (S)-Dihydroorotate + Quinone <=> Orotate + Hydroquinone (R01868, EC 1.3.5.2). Catalysed by dihydroorotate dehydrogenase: CUJ90_07295.
Step 5: Orotate + 5-Phospho-alpha-D-ribose 1-diphosphate <=> Orotidine 5'-phosphate. Orotidine 5'-phosphate + Diphosphate <=> Orotate + 5-Phospho-alpha-D-ribose 1-diphosphate (R01870, EC 2.4.2.10). Catalysed by orotate phosphoribosyltransferase: CUJ90_16960.
Step 6: Orotidine 5'-phosphate <=> UMP. Orotidine 5'-phosphate <=> UMP + CO2 (R00965, EC 4.1.1.23). Catalysed by orotidine-5'-phosphate decarboxylase: pyrF (CUJ90_15565).

[NAD biosynthesis, tryptophan => quinolinate => NAD (module M00912, partly present)]
Step 1: L-Tryptophan <=> L-Formylkynurenine. L-Tryptophan + Oxygen <=> L-Formylkynurenine (R00678, EC 1.13.11.11). Catalysed by tryptophan 2,3-dioxygenase: kynA (CUJ90_14725).
Step 2: L-Formylkynurenine <=> L-Kynurenine. L-Formylkynurenine + H2O <=> Formate + L-Kynurenine (R01959, EC 3.5.1.9). Catalysed by arylformamidase: kynB (CUJ90_14715).
Step 3: L-Kynurenine <=> 3-Hydroxy-L-kynurenine. Reaction R01960.
Step 4: 3-Hydroxy-L-kynurenine <=> 3-Hydroxyanthranilate. 3-Hydroxy-L-kynurenine + H2O <=> 3-Hydroxyanthranilate + L-Alanine (R02668, EC 3.7.1.3). Catalysed by kynureninase: kynU (CUJ90_14720).
Step 5: 3-Hydroxyanthranilate <=> 2-Amino-3-carboxymuconate semialdehyde. Reaction R02665.
Step 6: 2-Amino-3-carboxymuconate semialdehyde <=> Quinolinate. Quinolinate + H2O <=> 2-Amino-3-carboxymuconate semialdehyde (R04293). Non-enzymatic.
Step 7: Quinolinate <=> Nicotinate D-ribonucleotide. Reaction R03348 (CUJ90_14355), as in step 3 of module M00115.
Step 8: Nicotinate D-ribonucleotide <=> Deamino-NAD+. Reaction R03005 (CUJ90_04975), as in step 4 of module M00115.
Step 9: Deamino-NAD+ <=> NAD+. Reaction R00257 (CUJ90_04100, CUJ90_09125), as in step 5 of module M00115.

[Thiamine biosynthesis, prokaryotes, AIR (+ DXP/glycine) => TMP/TPP (module M00895, partly present)]
Step 1: Sulfur-carrier protein <=> Adenylyl-[sulfur-carrier protein]. Reaction R07459.
Step 2: Adenylyl-[sulfur-carrier protein] <=> Thiocarboxy-[sulfur-carrier protein]. Reaction R07461.
Step 3: New starting compound: Glycine <=> Iminoglycine. Glycine + Oxygen <=> Iminoglycine + Hydrogen peroxide (R07463, EC 1.4.3.19). Catalysed by glycine oxidase: CUJ90_16425.
Step 4: 1-Deoxy-D-xylulose 5-phosphate + Iminoglycine + Thiocarboxy-[sulfur-carrier protein] <=> 2-[(2R,5Z)-2-Carboxy-4-methylthiazol-5(2H)-ylidene]ethyl phosphate. 1-Deoxy-D-xylulose 5-phosphate + Iminoglycine + Thiocarboxy-[sulfur-carrier protein] <=> 2-[(2R,5Z)-2-Carboxy-4-methylthiazol-5(2H)-ylidene]ethyl phosphate + Sulfur-carrier protein + 2 H2O (R10247, EC 2.8.1.10). Catalysed by thiazole synthase: CUJ90_16415.
Step 5: 2-[(2R,5Z)-2-Carboxy-4-methylthiazol-5(2H)-ylidene]ethyl phosphate <=> 2-(2-Carboxy-4-methylthiazol-5-yl)ethyl phosphate. Reaction R09977.
Step 6: New starting compound: Aminoimidazole ribotide <=> 4-Amino-2-methyl-5-(phosphooxymethyl)pyrimidine. Aminoimidazole ribotide + S-Adenosyl-L-methionine <=> 4-Amino-2-methyl-5-(phosphooxymethyl)pyrimidine + 5'-Deoxyadenosine + L-Methionine + Formate + CO (R03472, EC 4.1.99.17). Catalysed by phosphomethylpyrimidine synthase: CUJ90_12100.
Step 7: 4-Amino-2-methyl-5-(phosphooxymethyl)pyrimidine <=> 4-Amino-5-hydroxymethyl-2-methylpyrimidine diphosphate. ATP + 4-Amino-2-methyl-5-(phosphooxymethyl)pyrimidine <=> ADP + 4-Amino-5-hydroxymethyl-2-methylpyrimidine diphosphate (R04509, EC 2.7.4.7). Catalysed by hydroxymethylpyrimidine/phosphomethylpyrimidine kinase: CUJ90_03165, thiD (CUJ90_10625).
Step 8: 4-Amino-5-hydroxymethyl-2-methylpyrimidine diphosphate + 2-(2-Carboxy-4-methylthiazol-5-yl)ethyl phosphate <=> Thiamin monophosphate. 4-Amino-5-hydroxymethyl-2-methylpyrimidine diphosphate + 2-(2-Carboxy-4-methylthiazol-5-yl)ethyl phosphate <=> Thiamin monophosphate + Diphosphate + CO2 (R10712, EC 2.5.1.3). Catalysed by thiamine-phosphate pyrophosphorylase: CUJ90_16410.
Step 9: Thiamin monophosphate <=> Thiamin diphosphate. ATP + Thiamin monophosphate <=> ADP + Thiamin diphosphate (R00617, EC 2.7.4.16). Catalysed by thiamine-monophosphate kinase: thiL (CUJ90_15545).

[Pyridoxal phosphate biosynthesis, erythrose-4P => pyridoxal-P (module M00124, partly present)]
Step 1: D-Erythrose 4-phosphate <=> 4-Phospho-D-erythronate. Reaction R01825.
Step 2: 4-Phospho-D-erythronate <=> 2-Oxo-3-hydroxy-4-phosphobutanoate. Reaction R04210.
